Diaphorobacter-nitroreducens (paromita98/RECONSTRUCTION-OF-GENOME-SCALE-METABOLIC-MODEL): 5-methoxy-6-methylbenzimidazolyl adenosylcobamide biosynthesis from adenosylcobinamide-GDP
Organism: Diaphorobacter nitroreducens
6 reactions and 1 gene.

1. Nicotinate-nucleotide:dimethylbenzimidazole phospho-D-ribosyltransferase (rxn02897_c0), EC 2.4.2.21
   Nicotinate ribonucleotide + Dimethylbenzimidazole ⇌ H+ + Niacin + alpha-Ribazole 5'-phosphate  (cytosol)
   Genes: NZ_CP016278_1_244874_245872

2. alpha-ribazole 5-phosphate phosphatase (rxn03150_c0), EC 3.1.3.73
   H2O + alpha-Ribazole 5'-phosphate → Phosphate + alpha-Ribazole  (cytosol)

3. Adenosylcobalamin 5'-phosphate synthase (rxn03538_c0), EC 2.7.8.26
   alpha-Ribazole + Adenosylcobinamide-GDP ⇌ H+ + GMP + Calomide  (cytosol)

4. Nicotinate-nucleotide 5-hydroxybenzimidazole phosphoribosyltransferase (rxn10582_c0), EC 2.4.2.21
   Nicotinate ribonucleotide + 5-hydroxybenzimidazole → H+ + Niacin + N1-(5-Phospho-alpha-D-ribosyl)-5-hydroxybenzimidazole  (cytosol)
   Genes: NZ_CP016278_1_244874_245872

5. adenosylcobinamide-GDP ribazoletransferase (rxn46006_c0), EC 2.7.8.26
   Adenosylcobinamide-GDP + N1-(5-Phospho-alpha-D-ribosyl)-5-hydroxybenzimidazole → H+ + GMP + Coalpha-[alpha-(5-hydroxybenzimidazolyl)]-Cobeta-adenosylcobamide 5'-phosphate  (cytosol)

6. adenosylcobalamin/?-ribazole phosphatase (rxn48494_c0), EC 3.1.3.73
   H2O + Coalpha-[alpha-(5-hydroxybenzimidazolyl)]-Cobeta-adenosylcobamide 5'-phosphate → Phosphate + Coalpha-[alpha-(5-hydroxybenzimidazolyl)]-Cobeta-adenosylcobamide  (cytosol)